One subsystem of ecoli_k12_genome (kshitijtandon/fisabio-gapseq-workshop), a genome-scale metabolic model of an organism or community that the file does not name: 7 reactions and 3 genes.

1. Acetate:CoA ligase (AMP-forming), EC 6.2.1.1
   ATP + CoA + Acetate → PPi + H+ + AMP + Acetyl-CoA  (cytosol)
   Genes: NP_414869.1 or NP_418493.1
   KEGG R00235; MetaNetX MNXR95413

2. ATP:acetate adenylyltransferase, EC 6.2.1.1
   ATP + Acetate → PPi + Acetyl adenylate  (cytosol)
   Genes: NP_414869.1 or NP_418493.1
   KEGG R00316; MetaNetX MNXR105307

3. acetyl adenylate:CoA acetyltransferase, EC 6.2.1.1
   CoA + Acetyl adenylate → H+ + AMP + Acetyl-CoA  (cytosol)
   Genes: NP_414869.1 or NP_418493.1
   KEGG R00236; MetaNetX MNXR105304

4. L-Leucine:2-oxoglutarate aminotransferase, EC 2.6.1.42
   2-Oxoglutarate + L-Leucine ⇌ L-Glutamate + 4MOP  (cytosol)
   Genes: YP_026247.1
   KEGG R01090; MetaNetX MNXR96229

5. L-Valine:2-oxoglutarate aminotransferase, EC 2.6.1.42
   2-Oxoglutarate + L-Valine ⇌ L-Glutamate + 3-Methyl-2-oxobutanoate  (cytosol)
   Genes: YP_026247.1
   KEGG R01214; MetaNetX MNXR96230

6. L-Isoleucine:2-oxoglutarate aminotransferase, EC 2.6.1.42
   2-Oxoglutarate + L-Isoleucine ⇌ L-Glutamate + 3MOP  (cytosol)
   Genes: YP_026247.1
   KEGG R02199; MetaNetX MNXR96228

7. 2-oxobutanoate:ferredoxin 2-oxidoreductase (CoA-propionylating), EC 1.2.7.1, 1.2.7.2
   CoA + 2-Oxobutyrate + 2 Oxidizedferredoxin → H+ + CO2 + Propionyl-CoA + 2 Reducedferredoxin  (cytosol)

Genes: NP_414869.1, NP_418493.1, YP_026247.1

Subsystem: L-isoleucine biosynthesis V